One subsystem of Shen2019 (dwgoblue/SCOOTI), a genome-scale metabolic model of Homo sapiens: 13 reactions and 13 genes.

1. D-Glucuronolactone:NAD+ oxidoreductase, mitochondrial, EC 1.2.1.3
   D-glucurono-6,3-lactone + 2 H2O + Nicotinamide adenine dinucleotide => D-Glucarate + 3 H+ + Nicotinamide adenine dinucleotide - reduced  (mitochondrion)
   Genes: ALDH4A1 or ALDH2 or ALDH4A1 or ALDH1B1

2. gluconolactonase, endoplasmic reticulum, EC 3.1.1.17, 3.1.1.25
   L-Gulonate + H+ <=> L-Gulono-1,4-lactone + H2O  (endoplasmic reticulum)

3. glucuronolactone reductase, EC 1.1.1.20
   L-Gulono-1,4-lactone + Nicotinamide adenine dinucleotide phosphate <=> D-glucurono-6,3-lactone + H+ + Nicotinamide adenine dinucleotide phosphate - reduced  (cytosol)

4. D-Glucuronolactone:NAD+ oxidoreductase, EC 1.2.1.3
   D-glucurono-6,3-lactone + 2 H2O + Nicotinamide adenine dinucleotide => D-Glucarate + 3 H+ + Nicotinamide adenine dinucleotide - reduced  (cytosol)
   Genes: ALDH9A1 or ALDH1A3 or ALDH3A2 or ALDH1A2 or ALDH3A1 or ALDH1A2 or ALDH1A1 or ALDH3B1 or ALDH1A2 or ALDH3B2

5. uronolactonase, endoplasmic reticulum, EC 3.1.1.19
   D-Glucuronate + H+ <=> D-glucurono-6,3-lactone + H2O  (endoplasmic reticulum)

6. ascorbic acid oxidase
   L-Ascorbate + 2 H+ + 2 Superoxide anion => Dehydroascorbate + 2 Hydrogen peroxide  (cytosol)

7. L-Dehydroascorbate lactonohydrolase, EC 3.1.1.17
   Dehydroascorbate + H2O => 2,3-Dioxo-L-gulonate + H+  (cytosol)

8. 2,3-dioxo-L-gulonate decarboxylase (L-lyxonate-forming), EC 4.1.1.-
   2,3-Dioxo-L-gulonate + H2O => CO2 + L-lyxonate  (cytosol)

9. 2,3-dioxo-L-gulonate decarboxylase (L-xylonate-forming), EC 4.1.1.-
   2,3-Dioxo-L-gulonate + H2O => CO2 + L-Xylonate  (cytosol)

10. 2,3-dioxo-L-gulonate:hydrogen peroxide oxireductase
   2,3-Dioxo-L-gulonate + Hydrogen peroxide => 2 H+ + Oxalate + L-Threonate  (cytosol)

11. 2,3-dioxo-L-gulonate:hydrogen peroxide oxireductase
   2,3-Dioxo-L-gulonate + H2O => L-Erythrulose + H+ + Oxalate  (cytosol)

12. dehydroascorbate reductase
   Dehydroascorbate + H+ + Nicotinamide adenine dinucleotide phosphate - reduced => L-Ascorbate + Nicotinamide adenine dinucleotide phosphate  (cytosol)
   Genes: GLRX or GLRX2 or GLRX2

13. Glutathione dehydrogenase (dehydroascorbate reductase), EC 1.8.5.1
   Dehydroascorbate + 2 Reduced glutathione => L-Ascorbate + Oxidized glutathione  (cytosol)

Genes: GLRX, GLRX2, ALDH9A1, ALDH1A3, ALDH3A2, ALDH1A2, ALDH3A1, ALDH1A1, ALDH3B1, ALDH3B2, ALDH4A1, ALDH2, ALDH1B1

Subsystem: Ascorbate and Aldarate Metabolism